Cardiolipin Biosynthesis CL(i-12:0/a-25:0/18:2(9Z,11Z)/a-21:0) (SMP0050741, PW051649)

Organism: Homo sapiens
Category: Disease

Description:
Cardiolipin (CL) is an important component of the inner mitochondrial membrane where it constitutes about 20% of the total lipid composition. It is essential for the optimal function of numerous enzymes that are involved in mitochondrial energy metabolism. (Wikipedia) Cardiolipin biosynthesis occurs mainly in the mitochondria, but there also exists an alternative synthesis route for CDP-diacylglycerol that takes place in the endoplasmic reticulum. This second route may supplement this pathway. All membrane-localized enzymes are coloured dark green in the image. First, dihydroxyacetone phosphate (or glycerone phosphate) from glycolysis is used by the cytosolic enzyme glycerol-3-phosphate dehydrogenase [NAD(+)] to synthesize sn-glycerol 3-phosphate. Second, the mitochondrial outer membrane enzyme glycerol-3-phosphate acyltransferase esterifies an acyl-group to the sn-1 position of sn-glycerol 3-phosphate to form 1-acyl-sn-glycerol 3-phosphate (lysophosphatidic acid or LPA). Third, the enzyme 1-acyl-sn-glycerol-3-phosphate acyltransferase converts LPA into phosphatidic acid (PA or 1,2-diacyl-sn-glycerol 3-phosphate) by esterifying an acyl-group to the sn-2 position of the glycerol backbone. PA is then transferred to the inner mitochondrial membrane to continue cardiolipin synthesis. Fourth, magnesium-dependent phosphatidate cytidylyltransferase catalyzes the conversion of PA into CDP-diacylglycerol. Fifth, CDP-diacylglycerol--glycerol-3-phosphate 3-phosphatidyltransferase synthesizes phosphatidylglycerophosphate (PGP). Sixth, phosphatidylglycerophosphatase and protein-tyrosine phosphatase dephosphorylates PGP to form phosphatidylglycerol (PG). Last, cardiolipin synthase catalyzes the synthesis of cardiolipin by transferring a phosphatidyl group from a second CDP-diacylglycerol to PG. It requires a divalent metal cation cofactor. Newly synthesized cardiolipins undergo remodeling, a process carried out by the enzyme tafazzin. A mutated tafazzin gene disrupts this post-synthetic remodeling and causes Barth syndrome (BTHS), an X-linked human disease (PMID: 16973164). BTHS patients seem to lack acyl specificity and consequently, many potential cardiolipin species can exist (PMID: 16226238).

Proteins:
Phosphatidate cytidylyltransferase 2 (CDS2, O95674); Cardiolipin synthase (CRLS1, Q9UJA2); CDP-diacylglycerol--glycerol-3-phosphate 3-phosphatidyltransferase, mitochondrial (PGS1, Q32NB8); Glycerol-3-phosphate acyltransferase 1, mitochondrial (GPAM, Q9HCL2); Glycerol-3-phosphate dehydrogenase [NAD(+)], cytoplasmic (GPD1, P21695); Phosphatidylglycerophosphatase and protein-tyrosine phosphatase 1 (PTPMT1, Q8WUK0); 1-acyl-sn-glycerol-3-phosphate acyltransferase epsilon (AGPAT5, Q9NUQ2)

Metabolites:
Anteisopentacosanoyl-CoA; CDP-DG(18:2(9Z,11Z)/a-21:0); CDP-DG(i-12:0/a-25:0); CL(i-12:0/a-25:0/18:2(9Z,11Z)/a-21:0); Coenzyme A; Cytidine monophosphate; Cytidine triphosphate; Dihydroxyacetone phosphate; Glycerol 3-phosphate; Hydrogen Ion; Isododecanoyl-CoA; LPA(i-12:0/0:0); NAD; NADH; PA(i-12:0/a-25:0); PG(i-12:0/a-25:0); PGP(i-12:0/a-25:0); Phosphate; Pyrophosphate; Water

Steps:
1. NADH + Dihydroxyacetone phosphate + Hydrogen Ion => NAD + Glycerol 3-phosphate; catalyst: Glycerol-3-phosphate dehydrogenase [NAD(+)], cytoplasmic (GPD1)
2. Isododecanoyl-CoA + Glycerol 3-phosphate => Coenzyme A + LPA(i-12:0/0:0); catalyst: Glycerol-3-phosphate acyltransferase 1, mitochondrial (GPAM)
3. LPA(i-12:0/0:0) + Anteisopentacosanoyl-CoA => Coenzyme A + PA(i-12:0/a-25:0); catalyst: 1-acyl-sn-glycerol-3-phosphate acyltransferase epsilon (AGPAT5)
4. PA(i-12:0/a-25:0) + Cytidine triphosphate => CDP-DG(i-12:0/a-25:0) + Pyrophosphate; catalyst: Phosphatidate cytidylyltransferase 2 (CDS2); EC 2.7.7.41
5. CDP-DG(i-12:0/a-25:0) + Glycerol 3-phosphate => Cytidine monophosphate + PGP(i-12:0/a-25:0); catalyst: CDP-diacylglycerol--glycerol-3-phosphate 3-phosphatidyltransferase, mitochondrial (PGS1); EC 2.7.8.5
6. Water + PGP(i-12:0/a-25:0) => PG(i-12:0/a-25:0) + Phosphate; catalyst: Phosphatidylglycerophosphatase and protein-tyrosine phosphatase 1 (PTPMT1)
7. PG(i-12:0/a-25:0) + CDP-DG(18:2(9Z,11Z)/a-21:0) => Cytidine monophosphate + CL(i-12:0/a-25:0/18:2(9Z,11Z)/a-21:0); catalyst: Cardiolipin synthase (CRLS1)

Linked pathways:
Glycolysis via Dihydroxyacetone phosphate

References:
PMID 16678169, PMID 21173190, PMID 22409430, PMID 18238778, PMID 16460752, PMID 24549054, PMID 7772607, PMID 14702039, PMID 17974005